Biosynthesis of nucleotide sugars - Paraglaciecola psychrophila
KEGG pathway gps01250
Organism: Paraglaciecola psychrophila (Prokaryotes > Bacteria > other Gammaproteobacteria > Paraglaciecola)
Derived from the reference map by orthology, which does not show that the pathway is active here.
Class: Pathway map

## UDP-MurNAc biosynthesis, Fru-6P => UDP-MurNAc (module M00995, complete in this genome)
1. D-Fructose 6-phosphate => D-Glucosamine 6-phosphate. L-Glutamine + D-Fructose 6-phosphate <=> L-Glutamate + D-Glucosamine 6-phosphate (R00768, EC 2.6.1.16). Catalysed by glutamine---fructose-6-phosphate transaminase (isomerizing): C427_0581, C427_4378.
2. D-Glucosamine 6-phosphate => alpha-D-Glucosamine 1-phosphate. alpha-D-Glucosamine 1-phosphate <=> D-Glucosamine 6-phosphate (R02060, EC 5.4.2.10). Catalysed by phosphoglucosamine mutase: glmM (C427_3464).
3. alpha-D-Glucosamine 1-phosphate => N-Acetyl-alpha-D-glucosamine 1-phosphate. Acetyl-CoA + alpha-D-Glucosamine 1-phosphate <=> CoA + N-Acetyl-alpha-D-glucosamine 1-phosphate (R05332, EC 2.3.1.157). Catalysed by bifunctional UDP-N-acetylglucosamine pyrophosphorylase / glucosamine-1-phosphate N-acetyltransferase: C427_0583.
4. N-Acetyl-alpha-D-glucosamine 1-phosphate => UDP-N-acetyl-alpha-D-glucosamine. UTP + N-Acetyl-alpha-D-glucosamine 1-phosphate <=> Diphosphate + UDP-N-acetyl-alpha-D-glucosamine (R00416, EC 2.7.7.23). Catalysed by bifunctional UDP-N-acetylglucosamine pyrophosphorylase / glucosamine-1-phosphate N-acetyltransferase: C427_0583.
5. UDP-N-acetyl-alpha-D-glucosamine => UDP-N-acetyl-3-(1-carboxyvinyl)-D-glucosamine. Phosphoenolpyruvate + UDP-N-acetyl-alpha-D-glucosamine <=> UDP-N-acetyl-3-(1-carboxyvinyl)-D-glucosamine + Orthophosphate (R00660, EC 2.5.1.7). Catalysed by UDP-N-acetylglucosamine 1-carboxyvinyltransferase: C427_5077.
6. UDP-N-acetyl-3-(1-carboxyvinyl)-D-glucosamine => UDP-N-acetylmuramate. UDP-N-acetylmuramate + NAD+ <=> UDP-N-acetyl-3-(1-carboxyvinyl)-D-glucosamine + NADH + H+ (R03191, EC 1.3.1.98). Catalysed by UDP-N-acetylmuramate dehydrogenase: murB (C427_5191). Alternatively: UDP-N-acetylmuramate + NADP+ <=> UDP-N-acetyl-3-(1-carboxyvinyl)-D-glucosamine + NADPH + H+ (R03192, EC 1.3.1.98). Catalysed by UDP-N-acetylmuramate dehydrogenase: murB.

## CMP-KDO biosynthesis, ribulose-5P => CMP-KDO (module M00063, complete in this genome)
1. D-Ribulose 5-phosphate => D-Arabinose 5-phosphate. D-Arabinose 5-phosphate <=> D-Ribulose 5-phosphate (R01530, EC 5.3.1.13). Catalysed by arabinose-5-phosphate isomerase: C427_5085.
2. D-Arabinose 5-phosphate => 3-Deoxy-D-manno-octulosonate 8-phosphate. 3-Deoxy-D-manno-octulosonate 8-phosphate + Orthophosphate <=> Phosphoenolpyruvate + D-Arabinose 5-phosphate + H2O (R03254, EC 2.5.1.55). Catalysed by 2-dehydro-3-deoxyphosphooctonate aldolase (KDO 8-P synthase): C427_3131.
3. 3-Deoxy-D-manno-octulosonate 8-phosphate => 3-Deoxy-D-manno-octulosonate. 3-Deoxy-D-manno-octulosonate 8-phosphate + H2O <=> 3-Deoxy-D-manno-octulosonate + Orthophosphate (R03350, EC 3.1.3.45). Catalysed by 3-deoxy-D-manno-octulosonate 8-phosphate phosphatase (KDO 8-P phosphatase): C427_5086.
4. 3-Deoxy-D-manno-octulosonate => CMP-3-deoxy-D-manno-octulosonate. CTP + 3-Deoxy-D-manno-octulosonate <=> Diphosphate + CMP-3-deoxy-D-manno-octulosonate (R03351, EC 2.7.7.38). Catalysed by 3-deoxy-manno-octulosonate cytidylyltransferase (CMP-KDO synthetase): C427_3184.

## dTDP-L-Rha biosynthesis, Glc-1P => dTDP-L-Rha (module M00793, complete in this genome)
1. D-Glucose 1-phosphate => dTDP-glucose. dTTP + D-Glucose 1-phosphate <=> Diphosphate + dTDP-glucose (R02328, EC 2.7.7.24). Catalysed by glucose-1-phosphate thymidylyltransferase: C427_1644.
2. dTDP-glucose => dTDP-4-oxo-6-deoxy-D-glucose. dTDP-glucose <=> dTDP-4-oxo-6-deoxy-D-glucose + H2O (R06513, EC 4.2.1.46). Catalysed by dTDP-glucose 4,6-dehydratase: rfbB (C427_1647).
3. dTDP-4-oxo-6-deoxy-D-glucose <=> dTDP-4-dehydro-beta-L-rhamnose (R06514, EC 5.1.3.13). Catalysed by dTDP-4-dehydrorhamnose 3,5-epimerase: C427_1645.
4. dTDP-4-dehydro-beta-L-rhamnose => dTDP-L-rhamnose. dTDP-L-rhamnose + NADP+ <=> dTDP-4-dehydro-beta-L-rhamnose + NADPH + H+ (R02777, EC 1.1.1.133). Catalysed by dTDP-4-dehydrorhamnose reductase: C427_1646.

## UDP-MurNAc biosynthesis, anhMurNAc => UDP-MurNAc (module M00996, complete in this genome)
1. 1,6-Anhydro-N-acetyl-beta-muramate => N-Acetylmuramic acid 6-phosphate. ATP + 1,6-Anhydro-N-acetyl-beta-muramate + H2O <=> ADP + N-Acetylmuramic acid 6-phosphate (R12755, EC 2.7.1.170). Catalysed by anhydro-N-acetylmuramic acid kinase: anmK (C427_4301), anmK (C427_5122).
2. N-Acetylmuramic acid 6-phosphate => N-Acetylmuramate. N-Acetylmuramic acid 6-phosphate + H2O <=> N-Acetylmuramate + Orthophosphate (R11785, EC 3.1.3.105). Catalysed by N-acetyl-D-muramate 6-phosphate phosphatase: C427_2526.
3. N-Acetylmuramate => N-Acetylmuramic acid alpha-1-phosphate. N-Acetylmuramate + ATP <=> N-Acetylmuramic acid alpha-1-phosphate + ADP (R11024, EC 2.7.1.221). Catalysed by N-acetylmuramate 1-kinase: C427_0985.
4. N-Acetylmuramic acid alpha-1-phosphate => UDP-N-acetylmuramate. N-Acetylmuramic acid alpha-1-phosphate + UTP <=> UDP-N-acetylmuramate + Diphosphate (R11025, EC 2.7.7.99). Catalysed by N-acetyl-alpha-D-muramate 1-phosphate uridylyltransferase: C427_0986.

## UDP-Glc biosynthesis, Glc => UDP-Glc (module M00549, complete in this genome)
1. alpha-D-Glucose => alpha-D-Glucose 6-phosphate. ATP + alpha-D-Glucose <=> ADP + alpha-D-Glucose 6-phosphate (R01786, EC 2.7.1.2). Catalysed by glucokinase: C427_4551.
2. alpha-D-Glucose 6-phosphate => D-Glucose 1-phosphate. D-Glucose 1-phosphate <=> alpha-D-Glucose 6-phosphate (R00959, EC 5.4.2.2). Catalysed by phosphoglucomutase: C427_3209.
3. D-Glucose 1-phosphate => UDP-glucose. UTP + D-Glucose 1-phosphate <=> Diphosphate + UDP-glucose (R00289, EC 2.7.7.9). Catalysed by UTP--glucose-1-phosphate uridylyltransferase: C427_1655.

## GDP-Man biosynthesis, Fru-6P => GDP-Man (module M01000, complete in this genome)
1. D-Fructose 6-phosphate <=> D-Mannose 6-phosphate. D-Mannose 6-phosphate <=> D-Fructose 6-phosphate (R00772, EC 5.3.1.8). Catalysed by mannose-6-phosphate isomerase: cpsB (C427_1633).
2. D-Mannose 6-phosphate <=> D-Mannose 1-phosphate (R01818, EC 5.4.2.8). Catalysed by phosphomannomutase: C427_1040, C427_3488.
3. D-Mannose 1-phosphate => GDP-mannose. GTP + D-Mannose 1-phosphate <=> Diphosphate + GDP-mannose (R00885, EC 2.7.7.13). Catalysed by mannose-1-phosphate guanylyltransferase: C427_1038, manC-1 (C427_1631), manC-1 (C427_1632), C427_3489.

## UDP-Gal biosynthesis, Gal => UDP-Gal (module M00554, complete in this genome)
1. alpha-D-Galactose => alpha-D-Galactose 1-phosphate. ATP + alpha-D-Galactose <=> ADP + alpha-D-Galactose 1-phosphate (R01092, EC 2.7.1.6). Catalysed by galactokinase: C427_5099.
2. alpha-D-Galactose 1-phosphate => UDP-alpha-D-galactose. UDP-glucose + alpha-D-Galactose 1-phosphate <=> D-Glucose 1-phosphate + UDP-alpha-D-galactose (R00955, EC 2.7.7.12). Catalysed by UDPglucose--hexose-1-phosphate uridylyltransferase: C427_5101.

## GDP-L-Fuc biosynthesis, GDP-Man => GDP-L-Fuc (module M01016, complete in this genome)
1. GDP-mannose => GDP-4-dehydro-6-deoxy-D-mannose. GDP-mannose <=> GDP-4-dehydro-6-deoxy-D-mannose + H2O (R00888, EC 4.2.1.47). Catalysed by GDPmannose 4,6-dehydratase: C427_1057.
2. GDP-4-dehydro-6-deoxy-D-mannose => GDP-L-fucose. GDP-L-fucose + NADP+ <=> GDP-4-dehydro-6-deoxy-D-mannose + NADPH + H+ (R05692, EC 1.1.1.271). Catalysed by GDP-L-fucose synthase: C427_1059.

## UDP-GlcA/GalA biosynthesis, UDP-Glc => UDP-GlcA => UDP-GalA (module M00999, complete in this genome)
1. UDP-glucose => UDP-glucuronate. UDP-glucose + H2O + 2 NAD+ <=> UDP-glucuronate + 2 NADH + 2 H+ (R00286, EC 1.1.1.22). Catalysed by UDPglucose 6-dehydrogenase: C427_1043, C427_1654.
2. UDP-glucuronate <=> UDP-D-galacturonate (R01385, EC 5.1.3.6). Catalysed by UDP-glucuronate 4-epimerase: C427_4161.

## UDP-Galf biosynthesis, UDP-Glc => UDP-Galf (module M01004, complete in this genome)
1. UDP-glucose <=> UDP-alpha-D-galactose (R00291, EC 5.1.3.2). Catalysed by UDP-glucose 4-epimerase: C427_1622.
2. UDP-alpha-D-galactose <=> UDP-alpha-D-galactofuranose (R00505, EC 5.4.99.9). Catalysed by UDP-galactopyranose mutase: C427_1635.

## Further reactions
- UDP-N-acetyl-alpha-D-glucosamine => UDP-2-acetamido-2,6-dideoxy-beta-L-arabino-hexos-4-ulose. UDP-N-acetyl-alpha-D-glucosamine <=> UDP-2-acetamido-2,6-dideoxy-beta-L-arabino-hexos-4-ulose + H2O (R09697, EC 4.2.1.115). Catalysed by UDP-N-acetylglucosamine 4,6-dehydratase: C427_3693.
- Pseudaminic acid => CMP-pseudaminic acid. Pseudaminic acid + CTP <=> CMP-pseudaminic acid + Diphosphate (R09843, EC 2.7.7.81). Catalysed by pseudaminic acid cytidylyltransferase: C427_3691.
- Sedoheptulose 7-phosphate <=> D-glycero-beta-D-manno-Heptose 7-phosphate (R05645, EC 5.3.1.28). Catalysed by D-sedoheptulose 7-phosphate isomerase: C427_4567.
- Sedoheptulose 7-phosphate <=> D-glycero-alpha-D-manno-Heptose 7-phosphate (R09769, EC 5.3.1.28). Catalysed by D-sedoheptulose 7-phosphate isomerase: C427_4567.
- D-Glucose 1-phosphate => ADP-glucose. ATP + D-Glucose 1-phosphate <=> Diphosphate + ADP-glucose (R00948, EC 2.7.7.27). Catalysed by glucose-1-phosphate adenylyltransferase: C427_4036.
- alpha-D-Glucose 6-phosphate <=> D-Fructose 6-phosphate (R13199, EC 5.3.1.9). Catalysed by glucose-6-phosphate isomerase: pgi (C427_0714).
- UDP-L-arabinose <=> UDP-L-arabinofuranose (R09009, EC 5.4.99.9). Catalysed by UDP-galactopyranose mutase: C427_1635.
- N-Acetyl-D-glucosamine => N-Acetyl-alpha-D-glucosamine 1-phosphate. N-Acetyl-D-glucosamine + ATP <=> N-Acetyl-alpha-D-glucosamine 1-phosphate + ADP (R08968, EC 2.7.1.162, 2.7.1.-). Catalysed by N-acetylmuramate 1-kinase: C427_0985.

## Modules complete in this genome
- CMP-KDO biosynthesis, ribulose-5P => CMP-KDO (M00063)
- UDP-Glc biosynthesis, Glc => UDP-Glc (M00549)
- UDP-Gal biosynthesis, Gal => UDP-Gal (M00554)
- dTDP-L-Rha biosynthesis, Glc-1P => dTDP-L-Rha (M00793)
- UDP-GlcNAc biosynthesis, prokaryotes, Fru-6P => UDP-GlcNAc (M00909)
- UDP-MurNAc biosynthesis, Fru-6P => UDP-MurNAc (M00995)
- GDP-L-Fuc biosynthesis, GDP-Man => GDP-L-Fuc (M01016)
- UDP-GlcA/GalA biosynthesis, UDP-Glc => UDP-GlcA => UDP-GalA (M00999)
- UDP-MurNAc biosynthesis, anhMurNAc => UDP-MurNAc (M00996)
- UDP-Galf biosynthesis, UDP-Glc => UDP-Galf (M01004)
- GDP-Man biosynthesis, Fru-6P => GDP-Man (M01000)
